One subsystem of AGORA2 Staphylococcus aureus subsp aureus 21282, a genome-scale metabolic model of Staphylococcus aureus subsp aureus 21282, version 2.01: 13 reactions and 16 genes.

reaction | equation | compartment | EC | gene rule | PMID
N-Acetylneuraminate lyase | N-acetylneuraminate => N-acetyl-D-mannosamine + Pyruvate | cytosol | 4.1.3.3 | SA21282_RS15940 | -
N-Acetyl-D-Mannosamine Kinase | N-acetyl-D-mannosamine + ATP => N-acetyl-D-mannosamine 6-phosphate(2-) + ADP + H+ | cytosol | 2.7.1.60 | SA21282_RS15945 | -
N-acetylmannosamine 6-phosphate epimerase | N-acetyl-D-mannosamine 6-phosphate(2-) <=> N-acetyl-D-glucosamine 6-phosphate(2-) | cytosol | 5.1.3.9 | SA21282_RS15955 | -
N-Acetylglucosamine-6-Phosphate Deacetylase | N-acetyl-D-glucosamine 6-phosphate(2-) + H2O => Acetate + D-Glucosamine 6-phosphate | cytosol | 3.5.1.25 | SA21282_RS13875 | -
Glucosamine-6-Phosphate Deaminase | D-Glucosamine 6-phosphate + H2O => D-Fructose 6-phosphate + Ammonium | cytosol | 3.5.99.6 | SA21282_RS13560 | -
Glutamine-Fructose-6-Phosphate Transaminase | D-Fructose 6-phosphate + L-glutamine => D-Glucosamine 6-phosphate + L-glutamate | cytosol | 2.6.1.16 | 904753.3.1051.peg | -
UDP-N-acetyl-D-glucosamine 2-epimerase (Hydrolysis) | H2O + UDP-N-acetyl-alpha-D-glucosamine(2-) <=> N-acetyl-D-mannosamine + H+ + UDP | cytosol | 3.2.1.183, 5.1.3.14, 5.1.3.7 | SA21282_RS12825 or SA21282_RS14575 or SA21282_RS14620 | -
UDP-N-Acetylglucosamine Diphosphorylase | N-Acetyl-D-glucosamine 1-phosphate + H+ + UTP => Diphosphate + UDP-N-acetyl-alpha-D-glucosamine(2-) | cytosol | 2.7.7.23 | 904753.3.1904_5_4.peg | -
UDP-N-acetylglucosamine 2-epimerase | UDP-N-acetyl-alpha-D-glucosamine(2-) <=> UDP-N-acetyl-D-mannosamine | cytosol | 5.1.3.14 | SA21282_RS14575 or SA21282_RS14620 or SA21282_RS12825 | -
beta-1,4-N-acetylmannosaminyltransferase | UDP-N-acetyl-D-mannosamine + Undecaprenyl diphospho N-acetyl-glucosamine <=> N-Acetyl-beta-D-mannosaminyl-1,4-N-acetyl-D- glucosaminyldiphosphoundecaprenol + H+ + UDP | cytosol | 2.4.1.187 | SA21282_RS14400 | -
UDP-N-acetyl-D-mannosamine oxidoreductase | H2O + 2 NAD+ + UDP-N-acetyl-D-mannosamine => 3 H+ + 2 NADH + UDP-N-acetyl-D-mannosaminouronate | cytosol | 1.1.1.336 | SA21282_RS14615 | -
UDP-N-Acetylglucosamine 4-Epimerase | UDP-N-acetyl-alpha-D-glucosamine(2-) <=> UDP-N-acetyl-D-galactosamine(2-) | cytosol | 5.1.3.7 | SA21282_RS14610 or SA21282_RS07565 | -
UDP-N-acetylglucosamine 1-carboxyvinyltransferase (EC 2.5.1.7) | Phosphoenolpyruvate + UDP-N-acetyl-alpha-D-glucosamine(2-) <=> phosphate + UDP-N-acetyl-3-O-(1-carboxyvinyl)-D-glucosamine | cytosol | 2.5.1.7 | SA21282_RS12885 or SA21282_RS09760 | -

Genes: SA21282_RS15940, SA21282_RS13875, SA21282_RS15955, SA21282_RS15945, SA21282_RS13560, 904753.3.1051.peg, SA21282_RS14400, SA21282_RS14615, SA21282_RS14575, SA21282_RS14620, SA21282_RS12825, SA21282_RS14610, SA21282_RS07565, SA21282_RS12885, SA21282_RS09760, 904753.3.1904_5_4.peg

Subsystem: Aminosugar metabolism